Lipid metabolism: Glycerophospholipid metabolism in an organism or community that the file does not name
Subsystem of iRJ1321_auto (svooss/iSO1949_N_oceanica-GEM), a genome-scale metabolic model of an organism or community that the file does not name. It holds 109 reactions and 78 genes.

1. phosphatidylglycerol phosphate phosphatase (n-C16 1), EC 3.1.3.27
   H2O + Phosphatidylglycerophosphate (c16:1) -> Orthophosphate + Phosphatidylglycerol (c16:1)  (mitochondrion)
   Genes: Naga_100038g4

2. phosphatidylglycerol phosphate phosphatase (n-C18 2), EC 3.1.3.27
   H2O + Phosphatidylglycerophosphate (c18:2) -> Orthophosphate + Phosphatidylglycerol (c18:2)  (mitochondrion)
   Genes: Naga_100038g4

3. phosphatidylglycerol phosphate phosphatase (n-C20 4), EC 3.1.3.27
   H2O + Phosphatidylglycerophosphate (c20:4) -> Orthophosphate + Phosphatidylglycerol (c20:4)  (mitochondrion)
   Genes: Naga_100038g4

4. phosphatidylglycerol phosphate phosphatase (n-C20 5), EC 3.1.3.27
   H2O + Phosphatidylglycerophosphate (c20:5) -> Orthophosphate + Phosphatidylglycerol (c20:5)  (mitochondrion)
   Genes: Naga_100038g4

5. phosphatidylethanolamine N-methyltransferase, EC 2.1.1.17
   S-Adenosyl-L-methionine + Phosphatidylethanolamine -> H+ + S-Adenosyl-L-homocysteine + Phosphatidyl-N-methylethanolamine  (cytoplasm)

6. phosphatidyl-n-methylethanolamine n-methyltransferase, EC 2.1.1.71
   S-Adenosyl-L-methionine + Phosphatidyl-N-methylethanolamine -> H+ + S-Adenosyl-L-homocysteine + Phosphatidyl-N-dimethylethanolamine  (cytoplasm)
   Genes: Naga_100009g73

7. phosphatidylethanolamine N-methyltransferase, EC 2.1.1.17
   S-Adenosyl-L-methionine + Phosphatidylethanolamine -> H+ + S-Adenosyl-L-homocysteine + Phosphatidyl-N-methylethanolamine  (chloroplast)

8. acetylcholinesterase, EC 3.1.1.7
   H2O + Acetylcholine -> H+ + Acetate + Choline  (cytoplasm)
   Genes: Naga_100005g92

9. choline kinase, EC 2.7.1.32
   Adenosine 5-triphosphate + Choline -> H+ + Adenosine 5-diphosphate + Choline phosphate  (cytoplasm)
   Genes: Naga_100090g21

10. choline-phosphate cytidylyltransferase, EC 2.7.7.15
   H+ + Cytidine 5-triphosphate + Choline phosphate -> Diphosphate + CDP-choline  (cytoplasm)
   Genes: Naga_100049g31

11. diacylglycerol cholinephosphotransferase  (n-C14 0), EC 2.7.8.2
   1,2-Diacyl-sn-glycerol (C14:0) + CDP-choline -> H+ + Cytidine-5-monophosphate + Phosphatidylcholine (c14:0)  (cytoplasm)
   Genes: Naga_100005g133

12. diacylglycerol cholinephosphotransferase  (n-C16 0), EC 2.7.8.2
   1,2-Diacyl-sn-glycerol (C16:0) + CDP-choline -> H+ + Cytidine-5-monophosphate + Phosphatidylcholine (c16:0)  (cytoplasm)
   Genes: Naga_100005g133

13. diacylglycerol cholinephosphotransferase  (n-C16 1), EC 2.7.8.2
   1,2-Diacyl-sn-glycerol (C16:1) + CDP-choline -> H+ + Cytidine-5-monophosphate + Phosphatidylcholine (c16:1)  (cytoplasm)
   Genes: Naga_100005g133

14. diacylglycerol cholinephosphotransferase  (n-C18 1), EC 2.7.8.2
   1,2-Diacyl-sn-glycerol (C18:1) + CDP-choline -> H+ + Cytidine-5-monophosphate + Phosphatidylcholine (c18:1)  (cytoplasm)
   Genes: Naga_100005g133

15. diacylglycerol cholinephosphotransferase  (n-C20 4), EC 2.7.8.2
   1,2-Diacyl-sn-glycerol (C20:4) + CDP-choline -> H+ + Cytidine-5-monophosphate + Phosphatidylcholine (c20:4)  (cytoplasm)
   Genes: Naga_100005g133

16. diacylglycerol cholinephosphotransferase  (n-C20 5), EC 2.7.8.2
   1,2-Diacyl-sn-glycerol (C20:5) + CDP-choline -> H+ + Cytidine-5-monophosphate + Phosphatidylcholine (c20:5)  (cytoplasm)
   Genes: Naga_100005g133

17. diacylglycerol cholinephosphotransferase  (n-C18 2), EC 2.7.8.2
   1,2-Diacyl-sn-glycerol (C18:2) + CDP-choline -> H+ + Cytidine-5-monophosphate + Phosphatidylcholine (c18:2)  (cytoplasm)
   Genes: Naga_100005g133

18. phosphoglycerol geranylgeranyltransferase, EC 2.5.1.41
   Geranylgeranyl diphosphate + sn-Glycerol 1-phosphate -> Diphosphate + 3-(O-Geranylgeranyl)-sn-glycerol 1-phosphate  (chloroplast)
   Genes: Naga_100011g94

19. glycerol-3-phosphate dehydrogenase (nad+), EC 1.1.1.8
   H+ + Reduced nicotinamide adenine dinucleotide + Dihydroxyacetone phosphate -> NAD+ + sn-Glycerol 3-phosphate  (cytoplasm)
   Genes: Naga_100430g2 or Naga_100217g6 or Naga_100014g69 or Naga_100042g20 or Naga_101365g1

20. Phosphatidylglycerol synthase (n-C16 0), EC 2.7.8.5
   CDP-diacylglycerol (n-c16:0) + sn-Glycerol 3-phosphate -> H+ + Cytidine-5-monophosphate + Phosphatidylglycerophosphate (c16:0)  (cytoplasm)
   Genes: Naga_101156g2 or Naga_100081g13 or Naga_101812g1 or Naga_100114g5

21. Phosphatidylglycerol synthase (n-C16 1), EC 2.7.8.5
   CDP-diacylglycerol (n-c16:1) + sn-Glycerol 3-phosphate -> H+ + Cytidine-5-monophosphate + Phosphatidylglycerophosphate (c16:1)  (cytoplasm)
   Genes: Naga_101156g2 or Naga_100081g13 or Naga_101812g1 or Naga_100114g5

22. Phosphatidylglycerol synthase (n-C18 2), EC 2.7.8.5
   CDP-diacylglycerol (n-c18:2) + sn-Glycerol 3-phosphate -> H+ + Cytidine-5-monophosphate + Phosphatidylglycerophosphate (c18:2)  (cytoplasm)
   Genes: Naga_101156g2 or Naga_100081g13 or Naga_101812g1 or Naga_100114g5

23. Phosphatidylglycerol synthase (n-C20 4), EC 2.7.8.5
   CDP-diacylglycerol (n-c20:4) + sn-Glycerol 3-phosphate -> H+ + Cytidine-5-monophosphate + Phosphatidylglycerophosphate (c20:4)  (cytoplasm)
   Genes: Naga_101156g2 or Naga_100081g13 or Naga_101812g1 or Naga_100114g5

24. Phosphatidylglycerol synthase (n-C20 5), EC 2.7.8.5
   CDP-diacylglycerol (n-c20:5) + sn-Glycerol 3-phosphate -> H+ + Cytidine-5-monophosphate + Phosphatidylglycerophosphate (c20:5)  (cytoplasm)
   Genes: Naga_101156g2 or Naga_100081g13 or Naga_101812g1 or Naga_100114g5

25. Phosphatidylglycerol synthase (n-C14 0), EC 2.7.8.5
   CDP-diacylglycerol (n-c14:0) + sn-Glycerol 3-phosphate -> H+ + Cytidine-5-monophosphate + Phosphatidylglycerophosphate (c14:0)  (cytoplasm)
   Genes: Naga_101156g2 or Naga_100081g13 or Naga_101812g1 or Naga_100114g5

26. Phosphatidylglycerol synthase (n-C18 0), EC 2.7.8.5
   CDP-diacylglycerol (n-c18:0) + sn-Glycerol 3-phosphate -> H+ + Cytidine-5-monophosphate + Phosphatidylglycerophosphate (c18:0)  (cytoplasm)
   Genes: Naga_101156g2 or Naga_100081g13 or Naga_101812g1 or Naga_100114g5

27. Phosphatidylglycerol synthase (n-C18 1), EC 2.7.8.5
   CDP-diacylglycerol (n-c18:1) + sn-Glycerol 3-phosphate -> H+ + Cytidine-5-monophosphate + Phosphatidylglycerophosphate (c18:1)  (cytoplasm)
   Genes: Naga_101156g2 or Naga_100081g13 or Naga_101812g1 or Naga_100114g5

28. glycerol-3-phosphate dehydrogenase [nad(p)+], EC 1.1.1.94
   H+ + Reduced nicotinamide adenine dinucleotide + Dihydroxyacetone phosphate -> NAD+ + sn-Glycerol 3-phosphate  (chloroplast)
   Genes: Naga_101365g1

29. Phosphatidylglycerol synthase (n-C16 0), EC 2.7.8.5
   CDP-diacylglycerol (n-c16:0) + sn-Glycerol 3-phosphate -> H+ + Phosphatidylglycerophosphate (c16:0) + Cytidine-5-monophosphate  (chloroplast)
   Genes: Naga_101156g2 or Naga_100081g13 or Naga_101812g1 or Naga_100114g5

30. phosphatidylglycerol phosphate phosphatase (n-C16 0), EC 3.1.3.27
   H2O + Phosphatidylglycerophosphate (c16:0) -> Orthophosphate + Phosphatidylglycerol (c16:0)  (chloroplast)
   Genes: Naga_100038g4

31. Phosphatidylglycerol synthase (n-C16 1), EC 2.7.8.5
   CDP-diacylglycerol (n-c16:1) + sn-Glycerol 3-phosphate -> H+ + Phosphatidylglycerophosphate (c16:1) + Cytidine-5-monophosphate  (chloroplast)
   Genes: Naga_101156g2 or Naga_100081g13 or Naga_101812g1 or Naga_100114g5

32. phosphatidylglycerol phosphate phosphatase (n-C16 1), EC 3.1.3.27
   H2O + Phosphatidylglycerophosphate (c16:1) -> Orthophosphate + Phosphatidylglycerol (c16:1)  (chloroplast)
   Genes: Naga_100038g4

33. Phosphatidylglycerol synthase (n-C18 2), EC 2.7.8.5
   CDP-diacylglycerol (n-c18:2) + sn-Glycerol 3-phosphate -> H+ + Phosphatidylglycerophosphate (c18:2) + Cytidine-5-monophosphate  (chloroplast)
   Genes: Naga_101156g2 or Naga_100081g13 or Naga_101812g1 or Naga_100114g5

34. phosphatidylglycerol phosphate phosphatase (n-C18 2), EC 3.1.3.27
   H2O + Phosphatidylglycerophosphate (c18:2) -> Orthophosphate + Phosphatidylglycerol (c18:2)  (chloroplast)
   Genes: Naga_100038g4

35. Phosphatidylglycerol synthase (n-C20 4), EC 2.7.8.5
   CDP-diacylglycerol (n-c20:4) + sn-Glycerol 3-phosphate -> H+ + Phosphatidylglycerophosphate (c20:4) + Cytidine-5-monophosphate  (chloroplast)
   Genes: Naga_101156g2 or Naga_100081g13 or Naga_101812g1 or Naga_100114g5

36. phosphatidylglycerol phosphate phosphatase (n-C20 4), EC 3.1.3.27
   H2O + Phosphatidylglycerophosphate (c20:4) -> Orthophosphate + Phosphatidylglycerol (c20:4)  (chloroplast)
   Genes: Naga_100038g4

37. Phosphatidylglycerol synthase (n-C20 5), EC 2.7.8.5
   CDP-diacylglycerol (n-c20:5) + sn-Glycerol 3-phosphate -> H+ + Phosphatidylglycerophosphate (c20:5) + Cytidine-5-monophosphate  (chloroplast)
   Genes: Naga_101156g2 or Naga_100081g13 or Naga_101812g1 or Naga_100114g5

38. phosphatidylglycerol phosphate phosphatase (n-C20 5), EC 3.1.3.27
   H2O + Phosphatidylglycerophosphate (c20:5) -> Orthophosphate + Phosphatidylglycerol (c20:5)  (chloroplast)
   Genes: Naga_100038g4

39. Phosphatidylglycerol synthase (n-C14 0), EC 2.7.8.5
   sn-Glycerol 3-phosphate + CDP-diacylglycerol (n-c14:0) -> H+ + Cytidine-5-monophosphate + Phosphatidylglycerophosphate (c14:0)  (chloroplast)
   Genes: Naga_101156g2 or Naga_100081g13 or Naga_101812g1 or Naga_100114g5

40. phosphatidylglycerol phosphate phosphatase (n-C14 0), EC 3.1.3.27
   H2O + Phosphatidylglycerophosphate (c14:0) -> Orthophosphate + Phosphatidylglycerol (c14:0)  (chloroplast)
   Genes: Naga_100038g4

41. Phosphatidylglycerol synthase (n-C18 0), EC 2.7.8.5
   sn-Glycerol 3-phosphate + CDP-diacylglycerol (n-c18:0) -> H+ + Cytidine-5-monophosphate + Phosphatidylglycerophosphate (c18:0)  (chloroplast)
   Genes: Naga_101156g2 or Naga_100081g13 or Naga_101812g1 or Naga_100114g5

42. phosphatidylglycerol phosphate phosphatase (n-C18 0), EC 3.1.3.27
   H2O + Phosphatidylglycerophosphate (c18:0) -> Orthophosphate + Phosphatidylglycerol (c18:0)  (chloroplast)
   Genes: Naga_100038g4

43. Phosphatidylglycerol synthase (n-C18 1), EC 2.7.8.5
   sn-Glycerol 3-phosphate + CDP-diacylglycerol (n-c18:1) -> H+ + Cytidine-5-monophosphate + Phosphatidylglycerophosphate (c18:1)  (chloroplast)
   Genes: Naga_101156g2 or Naga_100081g13 or Naga_101812g1 or Naga_100114g5

44. phosphatidylglycerol phosphate phosphatase (n-C18 1), EC 3.1.3.27
   H2O + Phosphatidylglycerophosphate (c18:1) -> Orthophosphate + Phosphatidylglycerol (c18:1)  (chloroplast)
   Genes: Naga_100038g4

45. serine decarboxylase, EC 4.1.1.-
   H+ + L-Serine -> CO2 + Ethanolamine  (cytoplasm)
   Genes: Naga_100805g1

46. ethanolamine kinase, EC 2.7.1.82
   Adenosine 5-triphosphate + Ethanolamine -> H+ + Adenosine 5-diphosphate + Ethanolamine phosphate  (cytoplasm)
   Genes: Naga_100331g3

47. ethanolamine-phosphate cytidylyltransferase, EC 2.7.7.14
   H+ + Cytidine 5-triphosphate + Ethanolamine phosphate -> Diphosphate + Cytidine diphosphate ethanolamine  (cytoplasm)
   Genes: Naga_100004g40

48. ethanolaminephosphotransferase, EC 2.7.8.1
   1,2-Diacyl-sn-glycerol (C14:0) + Cytidine diphosphate ethanolamine -> H+ + Cytidine-5-monophosphate + Phosphatidylethanolamine (c14:0)  (cytoplasm)
   Genes: Naga_100104g4 or Naga_100005g133

49. ethanolaminephosphotransferase, EC 2.7.8.1
   1,2-Diacyl-sn-glycerol (C16:0) + Cytidine diphosphate ethanolamine -> H+ + Cytidine-5-monophosphate + Phosphatidylethanolamine (c16:0)  (cytoplasm)
   Genes: Naga_100104g4 or Naga_100005g133

50. phospholipase a2, EC 3.1.1.4
   H2O + Phosphatidylethanolamine (c16:0) -> H+ + Hexadecanoic acid + 1-16:0-2-lysophosphatidylethanolamine  (cytoplasm)
   Genes: Naga_100009g65 or Naga_100361g6 or Naga_100001g29

51. 1-acylglycerophosphoethanolamine O-acyltransferase
   Hexadecanoyl-CoA + 1-16:0-2-lysophosphatidylethanolamine -> CoA + Phosphatidylethanolamine (c16:0)  (cytoplasm)
   Genes: Naga_100007g86

52. ethanolaminephosphotransferase, EC 2.7.8.1
   1,2-Diacyl-sn-glycerol (C16:1) + Cytidine diphosphate ethanolamine -> H+ + Cytidine-5-monophosphate + Phosphatidylethanolamine (c16:1)  (cytoplasm)
   Genes: Naga_100104g4 or Naga_100005g133

53. phospholipase a2, EC 3.1.1.4
   H2O + Phosphatidylethanolamine (c16:1) -> H+ + palmitoleate + 1-16:1(9Z)-2-lysophosphatidylethanolamine  (cytoplasm)
   Genes: Naga_100009g65 or Naga_100361g6 or Naga_100001g29

54. 1-acylglycerophosphoethanolamine O-acyltransferase
   hexadecenoyl-CoA + 1-16:1(9Z)-2-lysophosphatidylethanolamine -> CoA + Phosphatidylethanolamine (c16:1)  (cytoplasm)
   Genes: Naga_100007g86

55. ethanolaminephosphotransferase, EC 2.7.8.1
   1,2-Diacyl-sn-glycerol (C18:0) + Cytidine diphosphate ethanolamine -> H+ + Cytidine-5-monophosphate + Phosphatidylethanolamine (c18:0)  (cytoplasm)
   Genes: Naga_100104g4 or Naga_100005g133

56. phospholipase a2, EC 3.1.1.4
   H2O + Phosphatidylethanolamine (c18:0) -> H+ + Octadecanoic acid + 1-18:0-2-lysophosphatidylethanolamine  (cytoplasm)
   Genes: Naga_100009g65 or Naga_100361g6 or Naga_100001g29

57. 1-acylglycerophosphoethanolamine O-acyltransferase (n-C18 0)
   Stearoyl-CoA + 1-18:0-2-lysophosphatidylethanolamine -> CoA + Phosphatidylethanolamine (c18:0)  (cytoplasm)
   Genes: Naga_100007g86

58. ethanolaminephosphotransferase, EC 2.7.8.1
   1,2-Diacyl-sn-glycerol (C18:1) + Cytidine diphosphate ethanolamine -> H+ + Cytidine-5-monophosphate + Phosphatidylethanolamine (c18:1)  (cytoplasm)
   Genes: Naga_100104g4 or Naga_100005g133

59. phospholipase a2, EC 3.1.1.4
   H2O + Phosphatidylethanolamine (c18:1) -> H+ + (9Z)-Octadecenoic acid + 1-18:1(9Z)-2-lysophosphatidylethanolamine  (cytoplasm)
   Genes: Naga_100009g65 or Naga_100361g6 or Naga_100001g29

60. 1-acylglycerophosphoethanolamine O-acyltransferase (n-C18 1)
   (9Z)-Octadecenoyl-CoA + 1-18:1(9Z)-2-lysophosphatidylethanolamine -> CoA + Phosphatidylethanolamine (c18:1)  (cytoplasm)
   Genes: Naga_100007g86

61. ethanolaminephosphotransferase, EC 2.7.8.1
   1,2-Diacyl-sn-glycerol (C18:2) + Cytidine diphosphate ethanolamine -> H+ + Cytidine-5-monophosphate + Phosphatidylethanolamine (c18:2)  (cytoplasm)
   Genes: Naga_100104g4 or Naga_100005g133

62. phospholipase a2, EC 3.1.1.4
   H2O + Phosphatidylethanolamine (c18:2) -> H+ + Linoleate + 1-18:2(9Z,12Z)-2-lysophosphatidylethanolamine  (cytoplasm)
   Genes: Naga_100009g65 or Naga_100361g6 or Naga_100001g29

63. 1-acylglycerophosphoethanolamine O-acyltransferase (n-C18 2)
   (9Z,12Z)-Octadecadienoyl-CoA + 1-18:2(9Z,12Z)-2-lysophosphatidylethanolamine -> CoA + Phosphatidylethanolamine (c18:2)  (cytoplasm)
   Genes: Naga_100007g86

64. ethanolaminephosphotransferase, EC 2.7.8.1
   1,2-Diacyl-sn-glycerol (C18:3) + Cytidine diphosphate ethanolamine -> H+ + Cytidine-5-monophosphate + Phosphatidylethanolamine (c18:3)  (cytoplasm)
   Genes: Naga_100104g4 or Naga_100005g133

65. phospholipase a2, EC 3.1.1.4
   H2O + Phosphatidylethanolamine (c18:3) -> (9Z,12Z,15Z)-Octadecatrienoic acid + 1-18:3-2-lysophosphatidylethanolamine  (cytoplasm)
   Genes: Naga_100009g65 or Naga_100361g6 or Naga_100001g29

66. 1-acylglycerophosphoethanolamine O-acyltransferase (n-C18 3)
   (9Z,12Z,15Z)-Octadecatrienoyl-CoA + 1-18:3-2-lysophosphatidylethanolamine -> CoA + Phosphatidylethanolamine (c18:3)  (cytoplasm)
   Genes: Naga_100007g86

67. ethanolaminephosphotransferase, EC 2.7.8.1
   1,2-Diacyl-sn-glycerol (C20:3) + Cytidine diphosphate ethanolamine -> H+ + Cytidine-5-monophosphate + Phosphatidylethanolamine (c20:3)  (cytoplasm)
   Genes: Naga_100104g4 or Naga_100005g133

68. phospholipase a2, EC 3.1.1.4
   H2O + Phosphatidylethanolamine (c20:3) -> H+ + (8Z,11Z,14Z)-Icosatrienoic acid + 1-20:3-2-lysophosphatidylethanolamine  (cytoplasm)
   Genes: Naga_100009g65 or Naga_100361g6 or Naga_100001g29

69. 1-acylglycerophosphoethanolamine O-acyltransferase (n-C20 3)
   8,11,14-Icosatrienoyl-CoA + 1-20:3-2-lysophosphatidylethanolamine -> CoA + Phosphatidylethanolamine (c20:3)  (cytoplasm)
   Genes: Naga_100007g86

70. ethanolaminephosphotransferase, EC 2.7.8.1
   1,2-Diacyl-sn-glycerol (C20:4) + Cytidine diphosphate ethanolamine -> H+ + Cytidine-5-monophosphate + Phosphatidylethanolamine (c20:4)  (cytoplasm)
   Genes: Naga_100104g4 or Naga_100005g133

71. phospholipase a2, EC 3.1.1.4
   H2O + Phosphatidylethanolamine (c20:4) -> H+ + Arachidonic acid + 1-20:4-2-lysophosphatidylethanolamine  (cytoplasm)
   Genes: Naga_100009g65 or Naga_100361g6 or Naga_100001g29

72. 1-acylglycerophosphoethanolamine O-acyltransferase
   (8Z,11Z,14Z,17Z)-Icosatetraenoyl-CoA (n-c20:4) + 1-20:4-2-lysophosphatidylethanolamine -> CoA + Phosphatidylethanolamine (c20:4)  (cytoplasm)
   Genes: Naga_100007g86

73. ethanolaminephosphotransferase, EC 2.7.8.1
   1,2-Diacyl-sn-glycerol (C20:5) + Cytidine diphosphate ethanolamine -> H+ + Cytidine-5-monophosphate + Phosphatidylethanolamine (c20:5)  (cytoplasm)
   Genes: Naga_100104g4 or Naga_100005g133

74. phospholipase a2, EC 3.1.1.4
   H2O + Phosphatidylethanolamine (c20:5) -> H+ + (5Z,8Z,11Z,14Z,17Z)-Icosapentaenoic acid + 1-20:5(5Z,8Z,11Z,14Z,17Z)-2-lysophosphatidylethanolamine  (cytoplasm)
   Genes: Naga_100009g65 or Naga_100361g6 or Naga_100001g29

75. 1-acylglycerophosphoethanolamine O-acyltransferase
   (5Z,8Z,11Z,14Z,17Z)-Icosapentaenoyl-CoA + 1-20:5(5Z,8Z,11Z,14Z,17Z)-2-lysophosphatidylethanolamine -> CoA + Phosphatidylethanolamine (c20:5)  (cytoplasm)
   Genes: Naga_100007g86

76. phosphoethanolamine n-methyltransferase, EC 2.1.1.103
   S-Adenosyl-L-methionine + Ethanolamine phosphate -> H+ + S-Adenosyl-L-homocysteine + N-Methylethanolamine phosphate  (cytoplasm)
   Genes: Naga_100219g4

77. phosphoethanolamine n-methyltransferase, EC 2.1.1.103
   S-Adenosyl-L-methionine + N-Methylethanolamine phosphate -> H+ + S-Adenosyl-L-homocysteine + Phosphodimethylethanolamine  (cytoplasm)
   Genes: Naga_100219g4

78. phosphoethanolamine n-methyltransferase, EC 2.1.1.103
   S-Adenosyl-L-methionine + Phosphodimethylethanolamine -> H+ + S-Adenosyl-L-homocysteine + Choline phosphate  (cytoplasm)
   Genes: Naga_100219g4

79. diacylglycerol o-acyltransferase (n-C18 2), EC 2.3.1.20
   (9Z,12Z)-Octadecadienoyl-CoA + 1,2-Diacyl-sn-glycerol (C18:2) -> CoA + Triacylglycerol (C18:2)  (cytoplasm)
   Genes: Naga_100030g42 or Naga_100018g41 or Naga_100010g31 or Naga_100004g173 or Naga_100028g44 or Naga_100071g18 or Naga_100114g6 or Naga_100682g2 or Naga_100343g3 or Naga_101968g1 or Naga_100010g4 or Naga_100006g86

80. diacylglycerol o-acyltransferase (n-C18 3), EC 2.3.1.20
   (9Z,12Z,15Z)-Octadecatrienoyl-CoA + 1,2-Diacyl-sn-glycerol (C18:3) -> CoA + Triacylglycerol (C18:3)  (cytoplasm)
   Genes: Naga_100030g42 or Naga_100018g41 or Naga_100010g31 or Naga_100004g173 or Naga_100028g44 or Naga_100071g18 or Naga_100114g6 or Naga_100682g2 or Naga_100343g3 or Naga_101968g1 or Naga_100010g4 or Naga_100006g86

81. diacylglycerol o-acyltransferase (n-C18 3), EC 2.3.1.20
   gamma-Linolenoyl-CoA + 1,2-Diacyl-sn-glycerol (C18:3) -> CoA + Triacylglycerol (C18:3)  (cytoplasm)
   Genes: Naga_100030g42 or Naga_100018g41 or Naga_100010g31 or Naga_100004g173 or Naga_100028g44 or Naga_100071g18 or Naga_100114g6 or Naga_100682g2 or Naga_100343g3 or Naga_101968g1 or Naga_100010g4 or Naga_100006g86

82. diacylglycerol o-acyltransferase (n-C20 4), EC 2.3.1.20
   arachidoyl-CoA + 1,2-Diacyl-sn-glycerol (C20:4) -> CoA + Triacylglycerol (C20:4)  (cytoplasm)
   Genes: Naga_100030g42 or Naga_100018g41 or Naga_100010g31 or Naga_100004g173 or Naga_100028g44 or Naga_100071g18 or Naga_100114g6 or Naga_100682g2 or Naga_100343g3 or Naga_101968g1 or Naga_100010g4 or Naga_100006g86

83. cdp-diacylglycerol phosphatidylhydrolase, EC 3.6.1.26
   H2O + CDP-diacylglycerol (n-c16:0) -> 2 H+ + Cytidine-5-monophosphate + Phosphatidate (16:0)  (cytoplasm)
   Genes: Naga_100035g27

84. cdp-diacylglycerol phosphatidylhydrolase, EC 3.6.1.26
   H2O + CDP-diacylglycerol (n-c16:1) -> 2 H+ + Cytidine-5-monophosphate + Phosphatidate (16:1)  (cytoplasm)
   Genes: Naga_100035g27

85. cdp-diacylglycerol phosphatidylhydrolase, EC 3.6.1.26
   H2O + CDP-diacylglycerol (n-c18:2) -> 2 H+ + Cytidine-5-monophosphate + Phosphatidate (18:2)  (cytoplasm)
   Genes: Naga_100035g27

86. cdp-diacylglycerol phosphatidylhydrolase, EC 3.6.1.26
   H2O + CDP-diacylglycerol (n-c20:4) -> 2 H+ + Cytidine-5-monophosphate + Phosphatidate (20:4)  (cytoplasm)
   Genes: Naga_100035g27

87. cdp-diacylglycerol phosphatidylhydrolase, EC 3.6.1.26
   H2O + CDP-diacylglycerol (n-c20:5) -> 2 H+ + Cytidine-5-monophosphate + Phosphatidate (20:5)  (cytoplasm)
   Genes: Naga_100035g27

88. Phosphatidylglycerol synthase (n-C16 0), EC 2.7.8.5
   CDP-diacylglycerol (n-c16:0) + sn-Glycerol 3-phosphate -> H+ + Phosphatidylglycerophosphate (c16:0) + Cytidine-5-monophosphate  (mitochondrion)
   Genes: Naga_101156g2 or Naga_100081g13 or Naga_101812g1 or Naga_100114g5

89. phosphatidylglycerol phosphate phosphatase (n-C16 0), EC 3.1.3.27
   H2O + Phosphatidylglycerophosphate (c16:0) -> Orthophosphate + Phosphatidylglycerol (c16:0)  (mitochondrion)
   Genes: Naga_100038g4

90. choline kinase, EC 2.7.1.32
   Adenosine 5-triphosphate + Choline -> Adenosine 5-diphosphate + H+ + Choline phosphate  (mitochondrion)
   Genes: Naga_100090g21

91. Phosphatidylglycerol synthase (n-C14 0), EC 2.7.8.5
   sn-Glycerol 3-phosphate + CDP-diacylglycerol (n-c14:0) -> H+ + Cytidine-5-monophosphate + Phosphatidylglycerophosphate (c14:0)  (mitochondrion)
   Genes: Naga_101156g2 or Naga_100081g13 or Naga_101812g1 or Naga_100114g5

92. 1-acylglycerophosphoethanolamine O-acyltransferase (n-C14 0)
   myristoyl-CoA + 1-14:0-2-lysophosphatidylethanolamine -> CoA + Phosphatidylethanolamine (c14:0)  (cytoplasm)
   Genes: Naga_100007g86

93. cdp-diacylglycerol phosphatidylhydrolase, EC 3.6.1.26
   H2O + CDP-diacylglycerol (n-c18:0) -> 2 H+ + Cytidine-5-monophosphate + Phosphatidate (18:0)  (cytoplasm)
   Genes: Naga_100035g27

94. cdp-diacylglycerol phosphatidylhydrolase, EC 3.6.1.26
   H2O + CDP-diacylglycerol (n-c18:1) -> 2 H+ + Cytidine-5-monophosphate + Phosphatidate (18:1)  (cytoplasm)
   Genes: Naga_100035g27

95. cdp-diacylglycerol phosphatidylhydrolase, EC 3.6.1.26
   H2O + CDP-diacylglycerol (n-c14:0) -> 2 H+ + Cytidine-5-monophosphate + Phosphatidate (14:0)  (cytoplasm)
   Genes: Naga_100035g27

96. phosphatidylglycerol phosphate phosphatase (n-C18 0), EC 3.1.3.27
   H2O + Phosphatidylglycerophosphate (c18:0) -> Orthophosphate + Phosphatidylglycerol (c18:0)  (mitochondrion)
   Genes: Naga_100038g4

97. phosphatidylglycerol phosphate phosphatase (n-C18 1), EC 3.1.3.27
   H2O + Phosphatidylglycerophosphate (c18:1) -> Orthophosphate + Phosphatidylglycerol (c18:1)  (mitochondrion)
   Genes: Naga_100038g4

98. diacylglycerol o-acyltransferase (n-C14 0), EC 2.3.1.20
   myristoyl-CoA + 1,2-Diacyl-sn-glycerol (C14:0) -> CoA + Triacylglycerol (C14:0)  (cytoplasm)
   Genes: Naga_100030g42 or Naga_100018g41 or Naga_100010g31 or Naga_100004g173 or Naga_100028g44 or Naga_100071g18 or Naga_100114g6 or Naga_100682g2 or Naga_100343g3 or Naga_101968g1 or Naga_100010g4 or Naga_100006g86

99. triacylglycerol lipase (n-C14 0), EC 3.1.1.3
   H2O + Triacylglycerol (C14:0) -> H+ + Tetradecanoate + 1,2-Diacyl-sn-glycerol (C14:0)  (cytoplasm)
   Genes: Naga_100055g28 or Naga_100677g1 or Naga_100045g8 or Naga_100193g8 or Naga_100133g7 or Naga_100008g63 or Naga_100530g1 or Naga_100101g8 or Naga_100046g19 or Naga_100144g12 or Naga_100150g1 or Naga_100016g73 or Naga_100426g5 or Naga_102309g1 or Naga_100039g12 or Naga_100065g28 or Naga_100598g1 or Naga_100043g24 or Naga_100012g35 or Naga_100331g4 or Naga_100271g1 or Naga_101884g1 or Naga_100233g6 or Naga_100011g88 or Naga_100529g6 or Naga_100057g25 or Naga_101744g1 or Naga_100020g21 or Naga_100062g1 or Naga_100171g1 or Naga_100180g7 or Naga_100016g85 or Naga_100241g4 or Naga_100101g12 or Naga_100104g14 or Naga_100247g4 or Naga_100718g2 or Naga_100013g62 or Naga_100033g26 or Naga_100091g1

100. diacylglycerol o-acyltransferase (n-C16 0), EC 2.3.1.20
   Hexadecanoyl-CoA + 1,2-Diacyl-sn-glycerol (C16:0) -> CoA + Triacylglycerol (C16:0)  (cytoplasm)
   Genes: Naga_100030g42 or Naga_100018g41 or Naga_100010g31 or Naga_100004g173 or Naga_100028g44 or Naga_100071g18 or Naga_100114g6 or Naga_100682g2 or Naga_100343g3 or Naga_101968g1 or Naga_100010g4 or Naga_100006g86

101. triacylglycerol lipase (n-C16 0), EC 3.1.1.3
   H2O + Triacylglycerol (C16:0) -> H+ + Hexadecanoic acid + 1,2-Diacyl-sn-glycerol (C16:0)  (cytoplasm)
   Genes: Naga_100055g28 or Naga_100677g1 or Naga_100045g8 or Naga_100193g8 or Naga_100133g7 or Naga_100008g63 or Naga_100530g1 or Naga_100101g8 or Naga_100046g19 or Naga_100144g12 or Naga_100150g1 or Naga_100016g73 or Naga_100426g5 or Naga_102309g1 or Naga_100039g12 or Naga_100065g28 or Naga_100598g1 or Naga_100043g24 or Naga_100012g35 or Naga_100331g4 or Naga_100271g1 or Naga_101884g1 or Naga_100233g6 or Naga_100011g88 or Naga_100529g6 or Naga_100057g25 or Naga_101744g1 or Naga_100020g21 or Naga_100062g1 or Naga_100171g1 or Naga_100180g7 or Naga_100016g85 or Naga_100241g4 or Naga_100101g12 or Naga_100104g14 or Naga_100247g4 or Naga_100718g2 or Naga_100013g62 or Naga_100033g26 or Naga_100091g1

102. diacylglycerol o-acyltransferase (n-C16 1), EC 2.3.1.20
   hexadecenoyl-CoA + 1,2-Diacyl-sn-glycerol (C16:1) -> CoA + Triacylglycerol (C16:1)  (cytoplasm)
   Genes: Naga_100030g42 or Naga_100018g41 or Naga_100010g31 or Naga_100004g173 or Naga_100028g44 or Naga_100071g18 or Naga_100114g6 or Naga_100682g2 or Naga_100343g3 or Naga_101968g1 or Naga_100010g4 or Naga_100006g86

103. triacylglycerol lipase (n-C16 1), EC 3.1.1.3
   H2O + Triacylglycerol (C16:1) -> H+ + palmitoleate + 1,2-Diacyl-sn-glycerol (C16:1)  (cytoplasm)
   Genes: Naga_100055g28 or Naga_100677g1 or Naga_100045g8 or Naga_100193g8 or Naga_100133g7 or Naga_100008g63 or Naga_100530g1 or Naga_100101g8 or Naga_100046g19 or Naga_100144g12 or Naga_100150g1 or Naga_100016g73 or Naga_100426g5 or Naga_102309g1 or Naga_100039g12 or Naga_100065g28 or Naga_100598g1 or Naga_100043g24 or Naga_100012g35 or Naga_100331g4 or Naga_100271g1 or Naga_101884g1 or Naga_100233g6 or Naga_100011g88 or Naga_100529g6 or Naga_100057g25 or Naga_101744g1 or Naga_100020g21 or Naga_100062g1 or Naga_100171g1 or Naga_100180g7 or Naga_100016g85 or Naga_100241g4 or Naga_100101g12 or Naga_100104g14 or Naga_100247g4 or Naga_100718g2 or Naga_100013g62 or Naga_100033g26 or Naga_100091g1

104. diacylglycerol o-acyltransferase (n-C18 0), EC 2.3.1.20
   Stearoyl-CoA + 1,2-Diacyl-sn-glycerol (C18:0) -> CoA + Triacylglycerol (C18:0)  (cytoplasm)
   Genes: Naga_100030g42 or Naga_100018g41 or Naga_100010g31 or Naga_100004g173 or Naga_100028g44 or Naga_100071g18 or Naga_100114g6 or Naga_100682g2 or Naga_100343g3 or Naga_101968g1 or Naga_100010g4 or Naga_100006g86

105. triacylglycerol lipase (n-C18 0), EC 3.1.1.3
   H2O + Triacylglycerol (C18:0) -> H+ + Octadecanoic acid + 1,2-Diacyl-sn-glycerol (C18:0)  (cytoplasm)
   Genes: Naga_100055g28 or Naga_100677g1 or Naga_100045g8 or Naga_100193g8 or Naga_100133g7 or Naga_100008g63 or Naga_100530g1 or Naga_100101g8 or Naga_100046g19 or Naga_100144g12 or Naga_100150g1 or Naga_100016g73 or Naga_100426g5 or Naga_102309g1 or Naga_100039g12 or Naga_100065g28 or Naga_100598g1 or Naga_100043g24 or Naga_100012g35 or Naga_100331g4 or Naga_100271g1 or Naga_101884g1 or Naga_100233g6 or Naga_100011g88 or Naga_100529g6 or Naga_100057g25 or Naga_101744g1 or Naga_100020g21 or Naga_100062g1 or Naga_100171g1 or Naga_100180g7 or Naga_100016g85 or Naga_100241g4 or Naga_100101g12 or Naga_100104g14 or Naga_100247g4 or Naga_100718g2 or Naga_100013g62 or Naga_100033g26 or Naga_100091g1

106. diacylglycerol o-acyltransferase (n-C18 1), EC 2.3.1.20
   (9Z)-Octadecenoyl-CoA + 1,2-Diacyl-sn-glycerol (C18:1) -> CoA + Triacylglycerol (C18:1)  (cytoplasm)
   Genes: Naga_100030g42 or Naga_100018g41 or Naga_100010g31 or Naga_100004g173 or Naga_100028g44 or Naga_100071g18 or Naga_100114g6 or Naga_100682g2 or Naga_100343g3 or Naga_101968g1 or Naga_100010g4 or Naga_100006g86

107. triacylglycerol lipase (n-C18 1), EC 3.1.1.3
   H2O + Triacylglycerol (C18:1) -> H+ + (9Z)-Octadecenoic acid + 1,2-Diacyl-sn-glycerol (C18:1)  (cytoplasm)
   Genes: Naga_100055g28 or Naga_100677g1 or Naga_100045g8 or Naga_100193g8 or Naga_100133g7 or Naga_100008g63 or Naga_100530g1 or Naga_100101g8 or Naga_100046g19 or Naga_100144g12 or Naga_100150g1 or Naga_100016g73 or Naga_100426g5 or Naga_102309g1 or Naga_100039g12 or Naga_100065g28 or Naga_100598g1 or Naga_100043g24 or Naga_100012g35 or Naga_100331g4 or Naga_100271g1 or Naga_101884g1 or Naga_100233g6 or Naga_100011g88 or Naga_100529g6 or Naga_100057g25 or Naga_101744g1 or Naga_100020g21 or Naga_100062g1 or Naga_100171g1 or Naga_100180g7 or Naga_100016g85 or Naga_100241g4 or Naga_100101g12 or Naga_100104g14 or Naga_100247g4 or Naga_100718g2 or Naga_100013g62 or Naga_100033g26 or Naga_100091g1

108. diacylglycerol o-acyltransferase (n-C20 5), EC 2.3.1.20
   (5Z,8Z,11Z,14Z,17Z)-Icosapentaenoyl-CoA + 1,2-Diacyl-sn-glycerol (C20:5) -> CoA + Triacylglycerol (C20:5)  (cytoplasm)
   Genes: Naga_100030g42 or Naga_100018g41 or Naga_100010g31 or Naga_100004g173 or Naga_100028g44 or Naga_100071g18 or Naga_100114g6 or Naga_100682g2 or Naga_100343g3 or Naga_101968g1 or Naga_100010g4 or Naga_100006g86

109. triacylglycerol lipase (n-C20 5), EC 3.1.1.3
   H2O + Triacylglycerol (C20:5) -> H+ + (5Z,8Z,11Z,14Z,17Z)-Icosapentaenoic acid + 1,2-Diacyl-sn-glycerol (C20:5)  (cytoplasm)
   Genes: Naga_100055g28 or Naga_100677g1 or Naga_100045g8 or Naga_100193g8 or Naga_100133g7 or Naga_100008g63 or Naga_100530g1 or Naga_100101g8 or Naga_100046g19 or Naga_100144g12 or Naga_100150g1 or Naga_100016g73 or Naga_100426g5 or Naga_102309g1 or Naga_100039g12 or Naga_100065g28 or Naga_100598g1 or Naga_100043g24 or Naga_100012g35 or Naga_100331g4 or Naga_100271g1 or Naga_101884g1 or Naga_100233g6 or Naga_100011g88 or Naga_100529g6 or Naga_100057g25 or Naga_101744g1 or Naga_100020g21 or Naga_100062g1 or Naga_100171g1 or Naga_100180g7 or Naga_100016g85 or Naga_100241g4 or Naga_100101g12 or Naga_100104g14 or Naga_100247g4 or Naga_100718g2 or Naga_100013g62 or Naga_100033g26 or Naga_100091g1